One subsystem of Path2Models BMID000000141587, a genome-scale metabolic model of Corynebacterium diphtheriae (strain BH8): 17 reactions and 21 genes.
The model assigns no subsystems; reactions are grouped by the KEGG pathway of their KEGG reaction, so a group may be only a fragment of its pathway. Arrows are two-way because the pipeline did not curate directions.

reaction | equation | compartment | EC | gene rule | PMID
1-Deoxy-D-xylulose-5-phosphate pyruvate-lyase (carboxylating) | H(+) + pyruvate + D-glyceraldehyde 3-phosphate <=> CO(2) + 1-deoxy-D-xylulose 5-phosphate(2-) | intracellular | 2.2.1.7 | CDBH8_1391 or MetaCyc_GHAI_1431_MONOMER | -
1-Deoxy-D-xylulose-5-phosphate isomeroreductase | H(+) + NADPH + 1-deoxy-D-xylulose 5-phosphate(2-) <=> 2-C-methyl-D-erythritol 4-phosphate(2-) + NADP(+) | intracellular | 1.1.1.267 | CDBH8_1497 or MetaCyc_GHAI_1535_MONOMER | -
CTP: 2-C-Methyl-D-erythritol 4-phosphate cytidylyltransferase | H(+) + diphosphate(3-) + 4-CDP-2-C-methyl-D-erythritol(2-) <=> H(+) + 2-C-methyl-D-erythritol 4-phosphate(2-) + CTP(3-) | intracellular | 2.7.7.60 | CDBH8_1927 or MetaCyc_GHAI_1982_MONOMER | -
dimethyallyl diphosphate:NADP+ oxidoreductase | Dimethylallyl diphosphate + H2O + NADP(+) <=> H(+) + NADPH + 1-hydroxy-2-methyl-2-(E)-butenyl 4-diphosphate | intracellular | 1.17.1.2 | CDBH8_0893 or MetaCyc_GHAI_917_MONOMER | -
(E)-4-hydroxy-3-methylbut-2-en-1-yl-diphosphate:oxidized ferredoxin oxidoreductase (hydrating) | H(+) + 2-C-methyl-D-erythritol 2,4-cyclic diphosphate(2-) + 2 reduced ferredoxin <=> 2 oxidized ferredoxin + H2O + 1-hydroxy-2-methyl-2-(E)-butenyl 4-diphosphate | intracellular | 1.17.7.1 | CDBH8_1495 or MetaCyc_GHAI_1533_MONOMER | -
R08210 | Dimethylallyl diphosphate + H2O + NAD(+) <=> H(+) + NADH(2-) + 1-hydroxy-2-methyl-2-(E)-butenyl 4-diphosphate | intracellular | 1.17.1.2 | CDBH8_0893 | -
isopentenyl-diphosphate:NAD(P)+ oxidoreductase | H2O + NADP(+) + Isopentenyl diphosphate <=> H(+) + NADPH + 1-hydroxy-2-methyl-2-(E)-butenyl 4-diphosphate | intracellular | 1.17.1.2 | CDBH8_0893 or MetaCyc_GHAI_917_MONOMER | -
isopentenyl-diphosphate:NAD+ oxidoreductase | H2O + NAD(+) + Isopentenyl diphosphate <=> H(+) + NADH(2-) + 1-hydroxy-2-methyl-2-(E)-butenyl 4-diphosphate | intracellular | 1.17.1.2 | CDBH8_0893 | -
ATP:4-(Cytidine 5'-diphospho)-2-C-methyl-D-erythritol 2-phosphotransferase | H(+) + 4-CDP-2-C-methyl-D-erythritol 2-phosphate + ADP <=> 4-CDP-2-C-methyl-D-erythritol(2-) + ATP | intracellular | 2.7.1.148 | CDBH8_0834 or MetaCyc_GHAI_856_MONOMER | -
2-Phospho-4-(cytidine 5'-diphospho)-2-C-methyl-D-erythritol CMP-lyase (cyclizing) | 4-CDP-2-C-methyl-D-erythritol 2-phosphate <=> 2-C-methyl-D-erythritol 2,4-cyclic diphosphate(2-) + CMP | intracellular | 4.6.1.12 | CDBH8_1926 or MetaCyc_GHAI_1981_MONOMER | -
Isopentenyl-diphosphate delta3-delta2-isomerase | Dimethylallyl diphosphate <=> Isopentenyl diphosphate | intracellular | 5.3.3.2 | CDBH8_1703 or MetaCyc_GHAI_1743_MONOMER | -
GPPSYN-RXN | Dimethylallyl diphosphate + Isopentenyl diphosphate <=> Geranyl diphosphate + diphosphate(3-) | intracellular | 2.5.1.1, 2.5.1.10, 2.5.1.29 | CDBH8_1598 | -
Z-farnesyl diphosphate synthase | 3 H(+) + Geranyl diphosphate + Isopentenyl diphosphate <=> diphosphate(3-) + (2Z,6E)-Farnesyl diphosphate | intracellular | 2.5.1.68 | CDBH8_0880 | -
Geranyl-diphosphate:isopentenyl-diphosphate geranyltrans-transferase | Geranyl diphosphate + Isopentenyl diphosphate <=> diphosphate(3-) + Farnesyl diphosphate | intracellular | 2.5.1.1, 2.5.1.10, 2.5.1.29 | CDBH8_1598 | -
(2E,6E)-farnesyl-diphosphate:isopentenyl-diphosphate cistransferase (adding 8 isopentenyl units) | Farnesyl diphosphate + 8 Isopentenyl diphosphate <=> 8 diphosphate(3-) + Undecaprenyl diphosphate | intracellular | 2.5.1.31 | CDBH8_1685 or MetaCyc_GHAI_904_MONOMER | -
trans,trans-Farnesyl-diphosphate:isopentenyl-diphosphate farnesyltranstransferase | Farnesyl diphosphate + Isopentenyl diphosphate <=> diphosphate(3-) + Geranylgeranyl diphosphate | intracellular | 2.5.1.29 | CDBH8_1598 | -
(2E,6E)-farnesyl-diphosphate:isopentenyl-diphosphate farnesyltranstransferase (adding 4 isopentenyl units) | Farnesyl diphosphate + 4 Isopentenyl diphosphate <=> 4 diphosphate(3-) + all-trans-Heptaprenyl diphosphate | intracellular | 2.5.1.30 | CDBH8_0367 | -

Subsystem: Terpenoid backbone biosynthesis